One subsystem of Path2Models BMID000000141154, a genome-scale metabolic model of Haemophilus parainfluenzae (strain T3T1): 4 reactions and 7 genes.
The model assigns no subsystems; reactions are grouped by the KEGG pathway of their KEGG reaction, so a group may be only a fragment of its pathway. Arrows are two-way because the pipeline did not curate directions.

- CoA + acetyl phosphate(2-) <=> acetyl-CoA(4-) + phosphate in the intracellular. acetyl-CoA:phosphate acetyltransferase (EC 2.3.1.8), encoded by PARA_17250 or MetaCyc_GH07_1764_MONOMER.
- acetyl phosphate(2-) + ADP <=> acetate + ATP in the intracellular. ATP:acetate phosphotransferase (EC 2.7.2.1, 2.7.2.15), encoded by PARA_17240 or MetaCyc_GH07_1763_MONOMER.
- H2O + NAD(+) + L-glutamate <=> H(+) + NADH(2-) + NH4(+) + 2-oxoglutarate in the intracellular. L-glutamate:NAD+ oxidoreductase (deaminating) (EC 1.4.1.2, 1.4.1.3, 1.4.1.4), encoded by PARA_02080 or PARA_16700.
- H2O + L-alanine zwitterion + NAD(+) <=> H(+) + NADH(2-) + NH4(+) + pyruvate in the intracellular. L-Alanine:NAD+ oxidoreductase (deaminating) (EC 1.4.1.1), encoded by PARA_00920.

Genes: PARA_17250, MetaCyc_GH07_1764_MONOMER, PARA_17240, MetaCyc_GH07_1763_MONOMER, PARA_02080, PARA_16700, PARA_00920

Subsystem: Taurine and hypotaurine metabolism